One subsystem of Acetobacter_nitrogenifigens_DSM_23921_SEED_model (sandialabs/RetSynth), a genome-scale metabolic model of Acetobacter nitrogenifigens DSM 23921 = NBRC 105050: 6 reactions and 14 genes.
The model file names no subsystems; reactions are grouped by the subsystem or pathway that their identifiers have in BiGG, VMH, KEGG or MetaCyc, so a group may be only a fragment of its pathway.

- H2O + Cys-Gly <=> L-Cysteine + Glycine in the cytosol_0. membrane alanyl aminopeptidase (EC 3.4.13.3), encoded by kb|g.206997.CDS.627 or (kb|g.206997.CDS.2951 or kb|g.206997.CDS.3942) or (kb|g.206997.CDS.2951 or kb|g.206997.CDS.3942) or (kb|g.206997.CDS.2220 or kb|g.206997.CDS.3487) or kb|g.206997.CDS.1702.
- ATP + gamma-Glutamylcysteine + Glycine => H+ + GSH + Phosphate + ADP in the cytosol_0. gamma-L-Glutamyl-L-cysteine:glycine ligase (ADP-forming) (EC 6.3.2.3), encoded by kb|g.206997.CDS.113.
- 2 GSH + H2O2 => Oxidized glutathione + 2 H2O in the cytosol_0. Glutathione:hydrogen-peroxide oxidoreductase (EC 1.11.1.9), encoded by kb|g.206997.CDS.3385.
- NADP + 2 GSH <=> H+ + Oxidized glutathione + NADPH in the cytosol_0. glutathione:NADP+ oxidoreductase (EC 1.8.1.7), encoded by kb|g.206997.CDS.3878.
- GSH + H2O <=> L-Glutamate + Cys-Gly in the cytosol_0. glutathione hydralase (periplasmic) (EC 3.4.11.4), encoded by kb|g.206997.CDS.2079 or kb|g.206997.CDS.2616 or kb|g.206997.CDS.1675 or kb|g.206997.CDS.129.
- ATP + L-Cysteine + L-Glutamate => H+ + gamma-Glutamylcysteine + Phosphate + ADP in the cytosol_0. L-Glutamate:L-cysteine gamma-ligase (ADP-forming) (EC 6.3.2.2), encoded by kb|g.206997.CDS.2953.

Genes: kb|g.206997.CDS.627, kb|g.206997.CDS.2951, kb|g.206997.CDS.3942, kb|g.206997.CDS.2220, kb|g.206997.CDS.3487, kb|g.206997.CDS.1702, kb|g.206997.CDS.2953, kb|g.206997.CDS.3385, kb|g.206997.CDS.2079, kb|g.206997.CDS.2616, kb|g.206997.CDS.1675, kb|g.206997.CDS.129, kb|g.206997.CDS.3878, kb|g.206997.CDS.113

Subsystem: Glutathione metabolism